One subsystem of EMBL GEMs Ardenticatena maritima 110S, a genome-scale metabolic model of Ardenticatena maritima 110S: 19 reactions and 25 genes.
The model file names no subsystems; reactions are grouped by the subsystem or pathway that their identifiers have in BiGG, VMH, KEGG or MetaCyc, so a group may be only a fragment of its pathway.

- D-Glycerate 2-phosphate <=> H2O + Phosphoenolpyruvate in the cytosol. Enolase (EC 4.2.1.11), encoded by WP_054492815.1.
- ADP + H+ + Phosphoenolpyruvate => ATP + Pyruvate in the cytosol. Pyruvate kinase (EC 2.7.1.40), encoded by WP_054492806.1 or WP_054493064.1 or WP_054493902.1.
- L-Lactate + NAD+ <=> H+ + NADH + Pyruvate in the cytosol. L-lactate dehydrogenase (EC 1.1.1.27), encoded by WP_054493088.1.
- CoA + Pyruvate + 2 Oxidized ferredoxin => Acetyl-CoA + CO2 + H+ + 2 Reduced ferredoxin in the cytosol. Pyruvate-ferredoxin oxidoreductase (EC 1.2.7.1, 1.2.7.11), encoded by WP_054493858.1.
- ATP + H2O + Pyruvate => AMP + 2 H+ + Phosphoenolpyruvate + Phosphate in the cytosol. Phosphoenolpyruvate synthase (EC 2.7.9.2), encoded by WP_054492703.1.
- Beta D glucose 6 phosphate <=> D-Fructose 6-phosphate in the cytosol. Glucose 6 phosphate isomerase (EC 5.3.1.9), encoded by WP_054493403.1.
- ATP + D-Fructose 6-phosphate => ADP + D-Fructose 1,6-bisphosphate + H+ in the cytosol. Phosphofructokinase (EC 2.7.1.11), encoded by WP_054492926.1 or WP_054494102.1.
- D-Fructose 1,6-bisphosphate + H2O => D-Fructose 6-phosphate + Phosphate in the cytosol. Fructose-bisphosphatase (EC 3.1.3.11), encoded by WP_054492406.1 or WP_054492520.1.
- D-Glucose 6-phosphate <=> D-Fructose 6-phosphate in the cytosol. Glucose-6-phosphate isomerase (EC 5.3.1.9), encoded by WP_054493403.1.
- NAD+ + Dihydrolipolprotein => H+ + NADH + Lipoylprotein in the cytosol. Glycine-cleavage complex (EC 1.8.1.4), no gene assigned.
- ATP + D-Glucose => ADP + D-Glucose 6-phosphate + H+ in the cytosol. Hexokinase (D-glucose:ATP) (EC 2.7.1.2), encoded by WP_082374211.1 or WP_082374283.1.
- GTP + Oxaloacetate => CO2 + GDP + Phosphoenolpyruvate in the cytosol. PEPCK re (EC 4.1.1.32), encoded by WP_054492172.1.
- D-Glycerate 2-phosphate <=> 3-Phospho-D-glycerate in the cytosol. Phosphoglycerate mutase (EC 5.4.2.12), encoded by WP_054492098.1 or WP_054492916.1 or WP_054493323.1 or WP_082374118.1.
- 3-Phospho-D-glycerate + ATP <=> 3-Phospho-D-glyceroyl phosphate + ADP in the cytosol. Phosphoglycerate kinase (EC 2.7.2.3), encoded by WP_054492804.1.
- Glyceraldehyde 3-phosphate + NAD+ + Phosphate <=> 3-Phospho-D-glyceroyl phosphate + H+ + NADH in the cytosol. Glyceraldehyde-3-phosphate dehydrogenase (EC 1.2.1.59), encoded by WP_054492424.1.
- Dihydroxyacetone phosphate <=> Glyceraldehyde 3-phosphate in the cytosol. Triose-phosphate isomerase (EC 5.3.1.1), encoded by WP_054491720.1 or WP_054492804.1.
- Glycogen + Phosphate => D-Glucose 1-phosphate in the cytosol. Glycogen phosphorylase, encoded by WP_054491617.1.
- ATP + D-Glucose 1-phosphate + H+ => ADPglucose + Diphosphate in the cytosol. Glucose-1-phosphate adenylyltransferase (EC 2.7.7.27), encoded by WP_054491936.1.
- ADPglucose => ADP + Glycogen + H+ in the cytosol. Glycogen synthase (ADPGlc) (EC 2.4.1.21), encoded by WP_082374169.1.

Subsystem: Glycolysis / Gluconeogenesis